KBase model GCF_900011245.1: Glycolysis / Gluconeogenesis
Organism: Bradyrhizobium sp.
22 reactions and 38 genes.
The model file names no subsystems; reactions are grouped by the subsystem or pathway that their identifiers have in BiGG, VMH, KEGG or MetaCyc, so a group may be only a fragment of its pathway.

1. ATP:oxaloacetate carboxy-lyase (transphosphorylating;phosphoenolpyruvate-forming), EC 4.1.1.49
   ATP + Oxaloacetate => ADP + CO2 + Phosphoenolpyruvate  (cytosol)
   Genes: BN2626_RS19255

2. ATP:pyruvate 2-O-phosphotransferase, EC 2.7.1.40
   ATP + Pyruvate <=> ADP + Phosphoenolpyruvate + H+  (cytosol)
   Genes: BN2626_RS21310

3. 2-phospho-D-glycerate hydro-lyase (phosphoenolpyruvate-forming), EC 4.2.1.11
   2-Phospho-D-glycerate <=> H2O + Phosphoenolpyruvate  (cytosol)
   Genes: BN2626_RS32765

4. (S)-Lactate:NAD+ oxidoreductase, EC 1.1.1.27
   NAD + L-Lactate <=> NADH + Pyruvate + H+  (cytosol)
   Genes: BN2626_RS32680 and BN2626_RS14200

5. pyruvate:thiamin diphosphate acetaldehydetransferase (decarboxylating), EC 1.2.4.1, 2.2.1.6, 4.1.1.1
   Pyruvate + TPP + H+ => CO2 + 2-Hydroxyethyl-ThPP  (cytosol)
   Genes: (BN2626_RS25115 and BN2626_RS25125) or BN2626_RS09005 or (BN2626_RS32800 and BN2626_RS32805)

6. 2-(alpha-Hydroxyethyl)thiamine diphosphate:lipoamide, EC 1.2.4.1
   Lipoamide + 2-Hydroxyethyl-ThPP <=> TPP + S-Acetyldihydrolipoamide  (cytosol)
   Genes: BN2626_RS09005 or (BN2626_RS32800 and BN2626_RS32805)

7. acetyl-CoA:enzyme N6-(dihydrolipoyl)lysine S-acetyltransferase, EC 2.3.1.12
   Acetyl-CoA + Dihydrolipoamide <=> CoA + S-Acetyldihydrolipoamide  (cytosol)
   Genes: BN2626_RS32820

8. glycogen synthase (ADPGlc), EC 2.4.1.21
   ADPglucose + glycogen(n-1) <=> ADP + Glycogen  (cytosol)
   Genes: BN2626_RS09200 and BN2626_RS25285

9. 2-Phospho-D-glycerate 2,3-phosphomutase, EC 5.4.2.1, 5.4.2.11, 5.4.2.12
   2-Phospho-D-glycerate <=> 3-Phosphoglycerate  (cytosol)
   Genes: BN2626_RS00760

10. ATP:3-phospho-D-glycerate 1-phosphotransferase, EC 2.7.2.3
   ATP + 3-Phosphoglycerate <=> ADP + 1,3-Bisphospho-D-glycerate  (cytosol)
   Genes: BN2626_RS20860

11. D-Glyceraldehyde-3-phosphate:NAD+ oxidoreductase(phosphorylating), EC 1.2.1.12, 1.2.1.59
   NAD + Phosphate + Glyceraldehyde3-phosphate <=> NADH + H+ + 1,3-Bisphospho-D-glycerate  (cytosol)
   Genes: BN2626_RS20865

12. 3-Phospho-D-glyceroyl phosphate phosphohydrolase, EC 3.6.1.7
   H2O + 1,3-Bisphospho-D-glycerate => Phosphate + H+ + 3-Phosphoglycerate  (cytosol)
   Genes: BN2626_RS30900

13. D-Glyceraldehyde-3-phosphate:NADP+ oxidoreductase(phosphorylating), EC 1.2.1.13, 1.2.1.59
   NADPH + H+ + 1,3-Bisphospho-D-glycerate => NADP + Phosphate + Glyceraldehyde3-phosphate  (cytosol)
   Genes: BN2626_RS20865

14. D-glyceraldehyde-3-phosphate aldose-ketose-isomerase, EC 5.3.1.1
   Glyceraldehyde3-phosphate <=> Glycerone-phosphate  (cytosol)
   Genes: BN2626_RS32715

15. Ethanol:NAD+ oxidoreductase, EC 1.1.1.1, 1.1.1.71
   NAD + Ethanol <=> NADH + H+ + Acetaldehyde  (cytosol)
   Genes: BN2626_RS14910 and BN2626_RS04700 and BN2626_RS19875 and BN2626_RS09190 and BN2626_RS20045

16. Acetaldehyde:NAD+ oxidoreductase, EC 1.2.1.3, 1.2.1.5
   H2O + NAD + Acetaldehyde => NADH + Acetate + 2 H+  (cytosol)
   Genes: BN2626_RS33250 and BN2626_RS15130 and BN2626_RS09000 and BN2626_RS19995 and BN2626_RS29240 and BN2626_RS06140 and BN2626_RS32795

17. Acetate:CoA ligase (AMP-forming), EC 6.2.1.1
   ATP + CoA + Acetate <=> PPi + AMP + Acetyl-CoA + H+  (cytosol)
   Genes: BN2626_RS05295 and BN2626_RS01295 and BN2626_RS13975 and BN2626_RS16260

18. alpha-D-Glucose 1-phosphate 1,6-phosphomutase, EC 5.4.2.2, 5.4.2.5
   Glucose-1-phosphate <=> D-glucose-6-phosphate  (cytosol)
   Genes: BN2626_RS11715

19. alpha-D-Glucose 6-phosphate ketol-isomerase, EC 5.1.3.15, 5.3.1.9
   D-glucose-6-phosphate <=> beta-D-Glucose 6-phosphate  (cytosol)
   Genes: BN2626_RS23775

20. beta-D-Glucose 6-phosphate ketol-isomerase, EC 5.3.1.9
   beta-D-Glucose 6-phosphate <=> D-fructose-6-phosphate  (cytosol)
   Genes: BN2626_RS23775

21. ATP:beta-D-glucose 6-phosphotransferase, EC 2.7.1.1, 2.7.1.2
   ATP + beta-D-Glucose <=> ADP + H+ + beta-D-Glucose 6-phosphate  (cytosol)
   Genes: BN2626_RS33715

22. D-glucose 1-epimerase, EC 5.1.3.3
   D-Glucose <=> beta-D-Glucose  (cytosol)
   Genes: BN2626_RS07140